One subsystem of 2015_06_04_meoh_model (marichards/methanococcus), a genome-scale metabolic model of an organism or community that the file does not name: 4 reactions and 4 genes.
The model file names no subsystems; reactions are grouped by the subsystem or pathway that their identifiers have in BiGG, VMH, KEGG or MetaCyc, so a group may be only a fragment of its pathway.

- H + CoA + ATP + Pimelate -> PPi + AMP + Pimeloyl-CoA in the cytosol. 6-Carboxyhyxanoate:CoA ligase (AMP-forming) (EC 6.2.1.14), encoded by mmp1575.
- H + L-Alanine + Pimeloyl-CoA -> CO2 + CoA + 8-Amino-7-oxononanoate in the cytosol. 6-Carboxyhexanoyl-CoA:L-alanine C-carboxyhexanoyltransferase (EC 2.3.1.47), encoded by mmp1574.
- S-Adenosyl-L-methionine + 8-Amino-7-oxononanoate <-> 7-8-Diaminononanoate + S-Adenosyl-4-methylthio-2-oxobutanoate in the cytosol. S-Adenosyl-L-methionine:8-amino-7-oxononanoate aminotransferase (EC 2.6.1.62), encoded by mmp0865.
- CO2 + ATP + 7-8-Diaminononanoate -> 3 H + Phosphate + ADP + Dethiobiotin in the cytosol. 7,8-Diaminononanoate:carbon-dioxide cyclo-ligase (EC 6.3.3.3), encoded by mmp1573.

Genes: mmp1575, mmp1574, mmp1573, mmp0865

Subsystem: Biotin metabolism